Pathway: Pentose and glucuronate interconversions - Devosia sp. D6-9
KEGG pathway devd00040
Organism: Devosia sp. D6-9 (Prokaryotes > Bacteria > Alphaproteobacteria > Devosia)
Projected from a reference pathway through KEGG orthologs, so not all of it need apply to this organism.
Only part of this genome's gene assignments is listed here.
Class: Metabolism > Carbohydrate metabolism

## Reactions
D-Glucose 1-phosphate => UDP-glucose. UTP + D-Glucose 1-phosphate <=> Diphosphate + UDP-glucose (R00289, EC 2.7.7.9). Catalysed by UTP--glucose-1-phosphate uridylyltransferase: galU (GHV40_02200), galU (GHV40_04010).
D-Glucuronate <=> D-Fructuronate (R01482, EC 5.3.1.12). Catalysed by glucuronate isomerase: uxaC (GHV40_16405).
D-Galacturonate <=> D-Tagaturonate (R01983, EC 5.3.1.12). Catalysed by glucuronate isomerase: uxaC.
L-Xylulose <=> L-Lyxose (R01906, EC 5.3.1.-). Catalysed by L-rhamnose isomerase / sugar isomerase: rhaI (GHV40_20920).
D-Xylose <=> D-Xylulose (R01432, EC 5.3.1.5). Catalysed by xylose isomerase: xylA (GHV40_00215).
D-Ribulose 5-phosphate <=> D-Xylulose 5-phosphate (R01529, EC 5.1.3.1). Catalysed by ribulose-phosphate 3-epimerase: GHV40_08630.
